bin67.mdl (vicru93/Community-scale-metabolic-modelling-in-AD): Murein Biosynthesis
Organism: an organism or community that the file does not name
6 reactions and 4 genes.
The model file names no subsystems; reactions are grouped by the subsystem or pathway that their identifiers have in BiGG, VMH, KEGG or MetaCyc, so a group may be only a fragment of its pathway.

1. murein D,D-carboxypeptidase (murein5p4p) (periplasm), EC 3.4.16.4
   H2O + two linked disacharide pentapeptide and tetrapeptide murein units (uncrosslinked, middle of chain) <-> D-Alanine + two linked disacharide tetrapeptide murein units (uncrosslinked, middle of chain)  (cytosol)
   Genes: bin67.fa_assembly.RAST.CDS.302_mRNA and bin67.fa_assembly.RAST.CDS.120_mRNA and bin67.fa_assembly.RAST.CDS.120 and bin67.fa_assembly.RAST.CDS.302

2. murein D,D-carboxypeptidase (murein5px4p) (periplasm), EC 3.4.16.4
   H2O + two disacharide linked murein units, pentapeptide crosslinked tetrapeptide (A2pm->D-ala) (middle of chain) <-> D-Alanine + two disacharide linked murein units, tetrapeptide corsslinked tetrapeptide (A2pm->D-ala) (middle of chain)  (cytosol)
   Genes: bin67.fa_assembly.RAST.CDS.302_mRNA and bin67.fa_assembly.RAST.CDS.120_mRNA and bin67.fa_assembly.RAST.CDS.120 and bin67.fa_assembly.RAST.CDS.302

3. murein L,D-carboxypeptidase (murein4p4p) (periplasm), EC 3.4.17.13
   two linked disacharide tetrapeptide and tripeptide murein units (uncrosslinked, middle of chain) + D-Alanine -> H2O + two linked disacharide tetrapeptide murein units (uncrosslinked, middle of chain)  (cytosol)

4. murein D,D-carboxypeptidase (murein5p5p) (periplasm), EC 3.4.16.4
   D-Alanine + two linked disacharide pentapeptide and tetrapeptide murein units (uncrosslinked, middle of chain) -> two linked disacharide pentapeptide murein units (uncrosslinked, middle of chain) + H2O  (cytosol)

5. murein L,D-carboxypeptidase (murein5p5p) (periplasm), EC 3.4.17.13
   H2O + two linked disacharide pentapeptide murein units (uncrosslinked, middle of chain) -> Ala-Ala + two linked disacharide pentapeptide and tripeptide murein units (uncrosslinked, middle of chain)  (cytosol)

6. murein D,D-carboxypeptidase (murein5p3p) (periplasm), EC 3.4.16.4
   H2O + two linked disacharide pentapeptide and tripeptide murein units (uncrosslinked, middle of chain) -> D-Alanine + two linked disacharide tetrapeptide and tripeptide murein units (uncrosslinked, middle of chain)  (cytosol)